A KEGG organism pathway
Organism: Lactococcus lactis subsp. cremoris NZ9000 (Prokaryotes > Bacteria > Bacilli > Lactococcus) (part 5 of 5)
Projected from a reference pathway through KEGG orthologs, so not all of it need apply to this organism.

Further reactions:
  Naringenin <=> Naringenin 7-O-beta-D-glucoside. Naringenin 7-O-beta-D-glucoside + H2O <=> Naringenin + beta-D-Glucose (R13081, EC 3.2.1.21). Catalysed by beta-glucosidase: LLNZ_07505; beta-glucosidase: LLNZ_05180.
  (S)-4-Hydroxymandelonitrile <=> Dhurrin. Dhurrin + H2O <=> (S)-4-Hydroxymandelonitrile + beta-D-Glucose (R10035, EC 3.2.1.21). Catalysed by beta-glucosidase: LLNZ_07505; beta-glucosidase: LLNZ_05180.
  Reduced FMN <=> FMN. Reduced FMN + NADP+ <=> FMN + NADPH + H+ (R05706, EC 1.5.1.38). Catalysed by FMN reductase (NADPH): LLNZ_02870.
  Propanoate <=> Propanoyl phosphate. ATP + Propanoate <=> ADP + Propanoyl phosphate (R01353, EC 2.7.2.1). Catalysed by acetate kinase: LLNZ_11825, LLNZ_11830.
  D-Tagatose 6-phosphate <=> D-Tagatose 1,6-bisphosphate. D-Tagatose 6-phosphate + ATP <=> D-Tagatose 1,6-bisphosphate + ADP (R03236, EC 2.7.1.11). Catalysed by 6-phosphofructokinase 1: LLNZ_05780.
  D-Tagatose 6-phosphate <=> D-Tagatose 1,6-bisphosphate. CTP + D-Tagatose 6-phosphate <=> CDP + D-Tagatose 1,6-bisphosphate (R03237, EC 2.7.1.11). Catalysed by 6-phosphofructokinase 1: LLNZ_05780.
  D-Tagatose 6-phosphate <=> D-Tagatose 1,6-bisphosphate. UTP + D-Tagatose 6-phosphate <=> UDP + D-Tagatose 1,6-bisphosphate (R03238, EC 2.7.1.11). Catalysed by 6-phosphofructokinase 1: LLNZ_05780.
  D-Tagatose 6-phosphate <=> D-Tagatose 1,6-bisphosphate. ITP + D-Tagatose 6-phosphate <=> IDP + D-Tagatose 1,6-bisphosphate (R03239, EC 2.7.1.11). Catalysed by 6-phosphofructokinase 1: LLNZ_05780.
  myo-Inositol 4-phosphate <=> myo-Inositol. myo-Inositol 4-phosphate + H2O <=> myo-Inositol + Orthophosphate (R01186, EC 3.1.3.25). Catalysed by myo-inositol-1(or 4)-monophosphatase: LLNZ_02665.
  Glycerone <=> Glycerone phosphate. Phosphoenolpyruvate + Glycerone <=> Pyruvate + Glycerone phosphate (R01012, EC 2.7.1.121). Catalysed by phosphoenolpyruvate---glycerone phosphotransferase subunit DhaL: LLNZ_01340; phosphoenolpyruvate---glycerone phosphotransferase subunit DhaM: LLNZ_01345.
  Putrescine <=> N-Acetylputrescine. Acetyl-CoA + Putrescine <=> CoA + N-Acetylputrescine (R01154, EC 2.3.1.57). Catalysed by diamine N-acetyltransferase: LLNZ_04525.
  3,4-Dihydroxymandelaldehyde <=> 3,4-Dihydroxyphenylethyleneglycol. 3,4-Dihydroxyphenylethyleneglycol + NAD+ <=> 3,4-Dihydroxymandelaldehyde + NADH + H+ (R04880, EC 1.1.1.1). Catalysed by alcohol dehydrogenase: LLNZ_04905; acetaldehyde dehydrogenase / alcohol dehydrogenase: LLNZ_12570; alcohol dehydrogenase, propanol-preferring: LLNZ_10275.
  3'-Phosphoadenylyl sulfate <=> Adenylyl sulfate. 3'-Phosphoadenylyl sulfate + H2O <=> Adenylyl sulfate + Orthophosphate (R00508, EC 3.1.3.7). Catalysed by bifunctional oligoribonuclease and PAP phosphatase NrnA: LLNZ_09390.
  UDP-L-arabinose <=> UDP-L-arabinofuranose (R09009, EC 5.4.99.9). Catalysed by UDP-galactopyranose mutase: LLNZ_01165.
  sn-Glycerol 3-phosphate <=> Glycerone phosphate. sn-Glycerol 3-phosphate + NAD+ <=> Glycerone phosphate + NADH + H+ (R00842, EC 1.1.1.94). Catalysed by glycerol-3-phosphate dehydrogenase (NAD(P)+): gpsA (LLNZ_05760).
  sn-Glycerol 3-phosphate <=> Glycerone phosphate. sn-Glycerol 3-phosphate + NADP+ <=> Glycerone phosphate + NADPH + H+ (R00844, EC 1.1.1.94). Catalysed by glycerol-3-phosphate dehydrogenase (NAD(P)+): gpsA.
  sn-Glycerol 3-phosphate <=> Glycerol. ATP + Glycerol <=> ADP + sn-Glycerol 3-phosphate (R00847, EC 2.7.1.30). Catalysed by glycerol kinase: glpK (LLNZ_05685).
  sn-Glycerol 3-phosphate <=> Glycerone phosphate. sn-Glycerol 3-phosphate + FAD <=> Glycerone phosphate + FADH2 (R00848, EC 1.1.5.3). Catalysed by glycerol-3-phosphate dehydrogenase: LLNZ_05680.
  sn-Glycerol 3-phosphate <=> 1-Acyl-sn-glycerol 3-phosphate. Acyl phosphate + sn-Glycerol 3-phosphate <=> 1-Acyl-sn-glycerol 3-phosphate + Orthophosphate (R12241, EC 2.3.1.275). Catalysed by acyl phosphate:glycerol-3-phosphate acyltransferase: LLNZ_07915.
  1,2-Diacyl-sn-glycerol <=> Phosphatidate. ATP + 1,2-Diacyl-sn-glycerol <=> ADP + Phosphatidate (R02240, EC 2.7.1.107). Catalysed by diacylglycerol kinase (ATP): LLNZ_02305.
  Diglucosyldiacylglycerol <=> Glycerophosphoglycoglycerolipid. Phosphatidylglycerol + Diglucosyldiacylglycerol <=> 1,2-Diacyl-sn-glycerol + Glycerophosphoglycoglycerolipid (R05081, EC 2.7.8.20). Catalysed by lipoteichoic acid synthase: LLNZ_09045.
  1,2-Diacyl-sn-glycerol <=> 1,2-Diacyl-3-alpha-D-glucosyl-sn-glycerol. UDP-glucose + 1,2-Diacyl-sn-glycerol <=> UDP + 1,2-Diacyl-3-alpha-D-glucosyl-sn-glycerol (R10850, EC 2.4.1.337). Catalysed by 1,2-diacylglycerol 3-alpha-glucosyltransferase: LLNZ_12515.
  1,2-Diacyl-3-alpha-D-glucosyl-sn-glycerol <=> alpha-Kojibiosyldiacylglycerol. UDP-glucose + 1,2-Diacyl-3-alpha-D-glucosyl-sn-glycerol <=> UDP + alpha-Kojibiosyldiacylglycerol (R05164, EC 2.4.1.208). Catalysed by 1,2-diacylglycerol-3-alpha-glucose alpha-1,2-glucosyltransferase: LLNZ_12510.
  alpha-Kojibiosyldiacylglycerol <=> Glycerophosphoglycoglycerolipid. Phosphatidylglycerol + alpha-Kojibiosyldiacylglycerol <=> 1,2-Diacyl-sn-glycerol + Glycerophosphoglycoglycerolipid (R10849, EC 2.7.8.20). Catalysed by lipoteichoic acid synthase: LLNZ_09045.
  N-Acetyl-D-glucosamine 6-phosphate <=> D-Glucosamine 6-phosphate. N-Acetyl-D-glucosamine 6-phosphate + H2O <=> D-Glucosamine 6-phosphate + Acetate (R02059, EC 3.5.1.25). Catalysed by N-acetylglucosamine-6-phosphate deacetylase: LLNZ_05775.
  N-Acetyl-D-glucosamine 6-phosphate <=> N-Acetyl-D-mannosamine 6-phosphate (R02087, EC 5.1.3.9). Catalysed by N-acylglucosamine-6-phosphate 2-epimerase: LLNZ_06805.
  N-Acetyl-D-glucosamine 6-phosphate <=> N-Acetylmuramic acid 6-phosphate. (R)-Lactate + N-Acetyl-D-glucosamine 6-phosphate <=> N-Acetylmuramic acid 6-phosphate + H2O (R08555, EC 4.2.1.126). Catalysed by N-acetylmuramic acid 6-phosphate etherase: murQ (LLNZ_07355).
  CDP-diacylglycerol <=> Phosphatidylglycerophosphate. CDP-diacylglycerol + sn-Glycerol 3-phosphate <=> CMP + Phosphatidylglycerophosphate (R01801, EC 2.7.8.5). Catalysed by CDP-diacylglycerol---glycerol-3-phosphate 3-phosphatidyltransferase: LLNZ_11465.
  Cardiolipin <=> Phosphatidylglycerol. 2 Phosphatidylglycerol <=> Cardiolipin + Glycerol (R07390, EC 2.7.8.-). Catalysed by cardiolipin synthase A/B: LLNZ_08005.
  D-Glucose 6-phosphate <=> D-Glucose. ATP + D-Glucose <=> ADP + D-Glucose 6-phosphate (R00299, EC 2.7.1.2). Catalysed by glucokinase: LLNZ_11885.
  D-Glucose 6-phosphate <=> D-Fructose 6-phosphate (R00771, EC 5.3.1.9). Catalysed by glucose-6-phosphate isomerase: pgi.
  Glutathione disulfide <=> Glutathione. 2 Glutathione + NADP+ <=> Glutathione disulfide + NADPH + H+ (R00115, EC 1.8.1.7). Catalysed by glutathione reductase (NADPH): LLNZ_08775.
  Glutathione disulfide <=> Glutathione. Hydrogen peroxide + 2 Glutathione <=> Glutathione disulfide + 2 H2O (R00274, EC 1.11.1.9). Catalysed by glutathione peroxidase: LLNZ_05630.
  4-Hydroxy-2-oxoglutarate <=> Glyoxylate. 4-Hydroxy-2-oxoglutarate <=> Pyruvate + Glyoxylate (R00470, EC 4.1.3.42). Catalysed by 2-dehydro-3-deoxyphosphogluconate aldolase / (4S)-4-hydroxy-2-oxoglutarate aldolase: LLNZ_04445.
  L-Asparagine <=> L-Aspartate. L-Asparagine + H2O <=> L-Aspartate + Ammonia (R00485, EC 3.5.1.1). Catalysed by L-asparaginase: LLNZ_09385.
  L-Asparagine <=> L-Aspartate. ATP + L-Aspartate + L-Glutamine + H2O <=> AMP + Diphosphate + L-Asparagine + L-Glutamate (R00578, EC 6.3.5.4). Catalysed by asparagine synthase (glutamine-hydrolysing): asnB (LLNZ_01945), LLNZ_12945.
  ITP <=> IMP. ITP + H2O <=> IMP + Diphosphate (R00720, EC 3.6.1.66). Catalysed by XTP/dITP diphosphohydrolase: LLNZ_06115.
  Ethanol <=> Acetaldehyde. Ethanol + NAD+ <=> Acetaldehyde + NADH + H+ (R00754, EC 1.1.1.1). Catalysed by alcohol dehydrogenase: LLNZ_04905; acetaldehyde dehydrogenase / alcohol dehydrogenase: LLNZ_12570; alcohol dehydrogenase, propanol-preferring: LLNZ_10275.
  D-Ribose <=> D-Ribose 5-phosphate. ATP + D-Ribose <=> ADP + D-Ribose 5-phosphate (R01051, EC 2.7.1.15). Catalysed by ribokinase: LLNZ_04070.
  ADP-ribose <=> D-Ribose 5-phosphate. ADP-ribose + H2O <=> AMP + D-Ribose 5-phosphate (R01054, EC 3.6.1.13, 3.6.1.-). Catalysed by ADP-ribose diphosphatase: LLNZ_10675.
  Butanal <=> Butanoyl-CoA. Butanal + CoA + NAD+ <=> Butanoyl-CoA + NADH + H+ (R01172, EC 1.2.1.10). Catalysed by acetaldehyde dehydrogenase / alcohol dehydrogenase: LLNZ_12570.
  O-Acetyl-L-homoserine <=> L-Homocysteine. O-Acetyl-L-homoserine + Hydrogen sulfide <=> L-Homocysteine + Acetate (R01287, EC 2.5.1.49). Catalysed by O-acetylhomoserine (thiol)-lyase: LLNZ_00455.
  L-Asparagine <=> 2-Oxosuccinamate. L-Asparagine + 2-Oxo acid <=> 2-Oxosuccinamate + L-Amino acid (R01346, EC 2.6.1.14). Catalysed by asparagine---oxo-acid transaminase: LLNZ_10405.
  Acyl-[acyl-carrier protein] <=> trans-2,3-Dehydroacyl-[acyl-carrier protein]. Acyl-[acyl-carrier protein] + NADP+ <=> trans-2,3-Dehydroacyl-[acyl-carrier protein] + NADPH + H+ (R01404, EC 1.3.1.10). Catalysed by enoyl-[acyl-carrier protein] reductase I: LLNZ_02775.
  1,4-beta-D-Xylan <=> D-Xylose. D-Xylose + 1,4-beta-D-Xylan <=> 1,4-beta-D-Xylan + H2O (R01433, EC 3.2.1.37). Catalysed by xylan 1,4-beta-xylosidase: LLNZ_06820.
  D-Xylose <=> D-Xylulose (R01432, EC 5.3.1.5). Catalysed by xylose isomerase: LLNZ_05170.
  Deoxycytidine <=> dCMP. dCMP + H2O <=> Deoxycytidine + Orthophosphate (R01664, EC 3.1.3.5). Catalysed by 5'-nucleotidase: LLNZ_07615.
  (R)-S-Lactoylglutathione <=> (R)-Lactate. (R)-S-Lactoylglutathione + H2O <=> Glutathione + (R)-Lactate (R01736, EC 3.1.2.6). Catalysed by hydroxyacylglutathione hydrolase: LLNZ_02635.
  O-Acetyl-L-homoserine <=> L-Homoserine. Acetyl-CoA + L-Homoserine <=> CoA + O-Acetyl-L-homoserine (R01776, EC 2.3.1.31). Catalysed by homoserine O-succinyltransferase/O-acetyltransferase: LLNZ_11265.
  O-Acetyl-L-homoserine <=> L-Homocysteine. O-Acetyl-L-homoserine + Thiosulfate + Thioredoxin + H+ <=> L-Homocysteine + Sulfite + Thioredoxin disulfide + Acetate (R02026). Catalysed by cystathionine gamma-synthase: LLNZ_11260; O-acetylhomoserine (thiol)-lyase: LLNZ_00455.
  D-Mannitol 1-phosphate <=> D-Fructose 6-phosphate. D-Mannitol 1-phosphate + NAD+ <=> D-Fructose 6-phosphate + NADH + H+ (R00758, EC 1.1.1.17). Catalysed by mannitol-1-phosphate 5-dehydrogenase: LLNZ_00120.
  (S)-Lactaldehyde <=> Methylglyoxal. (S)-Lactaldehyde + NADP+ <=> Methylglyoxal + NADPH + H+ (R02260, EC 1.1.1.283). Catalysed by methylglyoxal/glyoxal reductase: LLNZ_01845.
  Nicotinamide-beta-riboside <=> Nicotinamide. Nicotinamide-beta-riboside + Orthophosphate <=> Nicotinamide + alpha-D-Ribose 1-phosphate (R02294, EC 2.4.2.1). Catalysed by purine-nucleoside phosphorylase: deoD.
  Nicotinamide-beta-riboside <=> Nicotinamide D-ribonucleotide. Nicotinamide D-ribonucleotide + H2O <=> Nicotinamide-beta-riboside + Orthophosphate (R02323, EC 3.1.3.5). Catalysed by 5'-nucleotidase: LLNZ_07615.
  Nicotinamide D-ribonucleotide <=> NAD+. ATP + Nicotinamide D-ribonucleotide <=> Diphosphate + NAD+ (R00137, EC 2.7.7.1, 2.7.7.18). Catalysed by nicotinate-nucleotide adenylyltransferase: LLNZ_01220, nadD; HTH-type transcriptional regulator, transcriptional repressor of NAD biosynthesis genes: LLNZ_11555.
  Nicotinamide-beta-riboside <=> Nicotinamide D-ribonucleotide. ATP + Nicotinamide-beta-riboside <=> ADP + Nicotinamide D-ribonucleotide (R02324, EC 2.7.1.22). Catalysed by HTH-type transcriptional regulator, transcriptional repressor of NAD biosynthesis genes: LLNZ_11555.
  Deoxycytidine <=> Deoxyuridine. Deoxycytidine + H2O <=> Deoxyuridine + Ammonia (R02485, EC 3.5.4.5). Catalysed by cytidine deaminase: LLNZ_05495.
  Deoxyuridine <=> dUMP. ATP + Deoxyuridine <=> ADP + dUMP (R02099, EC 2.7.1.21). Catalysed by thymidine kinase: LLNZ_02850.
  Deoxyuridine <=> dUMP. dUMP + H2O <=> Deoxyuridine + Orthophosphate (R02102, EC 3.1.3.5). Catalysed by 5'-nucleotidase: LLNZ_07615.
  Deoxyuridine <=> Uracil. Deoxyuridine + Orthophosphate <=> Uracil + 2-Deoxy-D-ribose 1-phosphate (R02484, EC 2.4.2.2, 2.4.2.3, 2.4.2.1). Catalysed by pyrimidine-nucleoside phosphorylase: LLNZ_05480; uridine phosphorylase: LLNZ_08870; purine-nucleoside phosphorylase: deoD.
  (R)-S-Lactoylglutathione <=> Methylglyoxal. (R)-S-Lactoylglutathione <=> Glutathione + Methylglyoxal (R02530, EC 4.4.1.5). Catalysed by lactoylglutathione lyase: LLNZ_00960, LLNZ_02835.
  Mannitol <=> D-Mannitol 1-phosphate. Protein N(pi)-phospho-L-histidine + Mannitol <=> Protein histidine + D-Mannitol 1-phosphate (R02704, EC 2.7.1.197). Catalysed by mannitol PTS system EIIA component: LLNZ_00115; mannitol PTS system EIICBA or EIICB component: LLNZ_00105.
  beta-D-Fructose 6-phosphate <=> alpha-D-Glucose 6-phosphate. alpha-D-Glucose 6-phosphate <=> beta-D-Fructose 6-phosphate (R02740, EC 5.3.1.9). Catalysed by glucose-6-phosphate isomerase: pgi.
  2-Deoxy-D-ribose 1-phosphate <=> 2-Deoxy-D-ribose 5-phosphate (R02749, EC 5.4.2.7). Catalysed by phosphopentomutase: LLNZ_08235.
  2-Deoxy-D-ribose 5-phosphate <=> D-Glyceraldehyde 3-phosphate. 2-Deoxy-D-ribose 5-phosphate <=> D-Glyceraldehyde 3-phosphate + Acetaldehyde (R01066, EC 4.1.2.4). Catalysed by deoxyribose-phosphate aldolase: LLNZ_05490.
  2-Deoxy-D-ribose 5-phosphate <=> Deoxyribose. 2-Deoxy-D-ribose 5-phosphate + ADP <=> Deoxyribose + ATP (R02750, EC 2.7.1.15). Catalysed by ribokinase: LLNZ_04070.
  3-Oxoacyl-[acyl-carrier protein] <=> (3R)-3-Hydroxyacyl-[acyl-carrier protein]. (3R)-3-Hydroxyacyl-[acyl-carrier protein] + NADP+ <=> 3-Oxoacyl-[acyl-carrier protein] + NADPH + H+ (R02767, EC 1.1.1.100). Catalysed by 3-oxoacyl-[acyl-carrier protein] reductase: fabG.
  (3R)-3-Hydroxyacyl-[acyl-carrier protein] <=> trans-2,3-Dehydroacyl-[acyl-carrier protein]. (3R)-3-Hydroxyacyl-[acyl-carrier protein] <=> trans-2,3-Dehydroacyl-[acyl-carrier protein] + H2O (R10208, EC 4.2.1.59). Catalysed by 3-hydroxyacyl-[acyl-carrier-protein] dehydratase: LLNZ_02770, fabZ.
  UDP-N-acetylmuramoyl-L-alanine <=> UDP-N-acetylmuramoyl-L-alanyl-D-glutamate. ATP + UDP-N-acetylmuramoyl-L-alanine + D-Glutamate <=> ADP + Orthophosphate + UDP-N-acetylmuramoyl-L-alanyl-D-glutamate (R02783, EC 6.3.2.9). Catalysed by UDP-N-acetylmuramoylalanine--D-glutamate ligase: murD (LLNZ_04685).
  UDP-N-acetylmuramoyl-L-alanyl-D-glutamate <=> UDP-N-acetylmuramoyl-L-alanyl-gamma-D-glutamyl-L-lysine. ATP + UDP-N-acetylmuramoyl-L-alanyl-D-glutamate + L-Lysine <=> ADP + Orthophosphate + UDP-N-acetylmuramoyl-L-alanyl-gamma-D-glutamyl-L-lysine (R02786, EC 6.3.2.7). Catalysed by UDP-N-acetylmuramoyl-L-alanyl-D-glutamate-L-lysine ligase: murE (LLNZ_10265).
  UDP-N-acetylmuramoyl-L-alanyl-gamma-D-glutamyl-L-lysine <=> UDPMurNAc(oyl-L-Ala-D-gamma-Glu-L-Lys-D-Ala-D-Ala). ATP + UDP-N-acetylmuramoyl-L-alanyl-gamma-D-glutamyl-L-lysine + D-Alanyl-D-alanine <=> ADP + Orthophosphate + UDPMurNAc(oyl-L-Ala-D-gamma-Glu-L-Lys-D-Ala-D-Ala) (R04573, EC 6.3.2.10). Catalysed by UDP-N-acetylmuramoyl-tripeptide--D-alanyl-D-alanine ligase: LLNZ_01890.
  UDPMurNAc(oyl-L-Ala-D-gamma-Glu-L-Lys-D-Ala-D-Ala) <=> MurAc(oyl-L-Ala-D-gamma-Glu-L-Lys-D-Ala-D-Ala)-diphospho-undecaprenol. UDPMurNAc(oyl-L-Ala-D-gamma-Glu-L-Lys-D-Ala-D-Ala) + di-trans,poly-cis-Undecaprenyl phosphate <=> UMP + MurAc(oyl-L-Ala-D-gamma-Glu-L-Lys-D-Ala-D-Ala)-diphospho-undecaprenol (R05629, EC 2.7.8.13). Catalysed by phospho-N-acetylmuramoyl-pentapeptide-transferase: mraY.
  MurAc(oyl-L-Ala-D-gamma-Glu-L-Lys-D-Ala-D-Ala)-diphospho-undecaprenol <=> Undecaprenyl-diphospho-N-acetylmuramoyl-(N-acetylglucosamine)-L-alanyl-gamma-D-glutamyl-L-lysyl-D-alanyl-D-alanine. MurAc(oyl-L-Ala-D-gamma-Glu-L-Lys-D-Ala-D-Ala)-diphospho-undecaprenol + UDP-N-acetyl-alpha-D-glucosamine <=> Undecaprenyl-diphospho-N-acetylmuramoyl-(N-acetylglucosamine)-L-alanyl-gamma-D-glutamyl-L-lysyl-D-alanyl-D-alanine + UDP (R05662, EC 2.4.1.227). Catalysed by UDP-N-acetylglucosamine--N-acetylmuramyl-(pentapeptide) pyrophosphoryl-undecaprenol N-acetylglucosamine transferase: murG.
  Undecaprenyl-diphospho-N-acetylmuramoyl-(N-acetylglucosamine)-L-alanyl-gamma-D-glutamyl-L-lysyl-D-alanyl-D-alanine <=> Undecaprenyl-diphospho-N-acetylmuramoyl-(N-acetylglucosamine)-L-alanyl-D-isoglutaminyl-L-lysyl-D-alanyl-D-alanine. ATP + Undecaprenyl-diphospho-N-acetylmuramoyl-(N-acetylglucosamine)-L-alanyl-gamma-D-glutamyl-L-lysyl-D-alanyl-D-alanine + Ammonia <=> ADP + Orthophosphate + Undecaprenyl-diphospho-N-acetylmuramoyl-(N-acetylglucosamine)-L-alanyl-D-isoglutaminyl-L-lysyl-D-alanyl-D-alanine (R05030, EC 6.3.5.13). Catalysed by lipid II isoglutaminyl synthase (glutamine-hydrolysing): LLNZ_07555; lipid II isoglutaminyl synthase (glutamine-hydrolysing): LLNZ_07550.
  Undecaprenyl-diphospho-N-acetylmuramoyl-(N-acetylglucosamine)-L-alanyl-gamma-D-glutamyl-L-lysyl-D-alanyl-D-alanine <=> Undecaprenyl-diphospho-N-acetylmuramoyl-(N-acetylglucosamine)-L-alanyl-gamma-D-glutamyl-L-lysyl-(L-alanyl)-D-alanyl-D-alanine. L-Alanyl-tRNA + Undecaprenyl-diphospho-N-acetylmuramoyl-(N-acetylglucosamine)-L-alanyl-gamma-D-glutamyl-L-lysyl-D-alanyl-D-alanine <=> tRNA(Ala) + Undecaprenyl-diphospho-N-acetylmuramoyl-(N-acetylglucosamine)-L-alanyl-gamma-D-glutamyl-L-lysyl-(L-alanyl)-D-alanyl-D-alanine (R08779, EC 2.3.2.10). Catalysed by serine/alanine adding enzyme: LLNZ_12160.
  XTP <=> Xanthosine 5'-phosphate. XTP + H2O <=> Xanthosine 5'-phosphate + Diphosphate (R02720, EC 3.6.1.66). Catalysed by XTP/dITP diphosphohydrolase: LLNZ_06115.
  Pantetheine <=> Pantetheine 4'-phosphate. ATP + Pantetheine <=> ADP + Pantetheine 4'-phosphate (R02971, EC 2.7.1.33). Catalysed by type I pantothenate kinase: LLNZ_05470.
  3-Mercaptolactate <=> Mercaptopyruvate. 3-Mercaptolactate + NAD+ <=> Mercaptopyruvate + NADH + H+ (R03104, EC 1.1.1.27). Catalysed by L-lactate dehydrogenase: LLNZ_02045, LLNZ_02460, ldh, LLNZ_07365.
  UDP-N-acetylmuramoyl-L-alanine <=> UDP-N-acetylmuramate. ATP + UDP-N-acetylmuramate + L-Alanine <=> ADP + Orthophosphate + UDP-N-acetylmuramoyl-L-alanine (R03193, EC 6.3.2.8). Catalysed by UDP-N-acetylmuramate--alanine ligase: murC (LLNZ_11960).
  O-Acetyl-L-homoserine <=> L-Cystathionine. O-Acetyl-L-homoserine + L-Cysteine <=> L-Cystathionine + Acetate (R03217, EC 2.5.1.48). Catalysed by cystathionine gamma-synthase: LLNZ_11260.
  2-Carboxy-2,5-dihydro-5-oxofuran-2-acetate <=> 2-Oxo-2,3-dihydrofuran-5-acetate. 2-Carboxy-2,5-dihydro-5-oxofuran-2-acetate <=> 2-Oxo-2,3-dihydrofuran-5-acetate + CO2 (R03470, EC 4.1.1.44). Catalysed by 4-carboxymuconolactone decarboxylase: LLNZ_04985, LLNZ_11495.
  2',3'-Cyclic AMP <=> 3'-AMP. 2',3'-Cyclic AMP + H2O <=> 3'-AMP (R03537, EC 3.1.4.16). Catalysed by 2',3'-cyclic-nucleotide 2'-phosphodiesterase / 3'-nucleotidase: LLNZ_01650.
  3'-AMP <=> Adenosine. 3'-AMP + H2O <=> Adenosine + Orthophosphate (R01562, EC 3.1.3.6). Catalysed by 2',3'-cyclic-nucleotide 2'-phosphodiesterase / 3'-nucleotidase: LLNZ_01650.
  2',3'-Cyclic UMP <=> 3'-UMP. 2',3'-Cyclic UMP + H2O <=> 3'-UMP (R03538, EC 3.1.4.16). Catalysed by 2',3'-cyclic-nucleotide 2'-phosphodiesterase / 3'-nucleotidase: LLNZ_01650.
  3'-UMP <=> Uridine. 3'-UMP + H2O <=> Uridine + Orthophosphate (R01877, EC 3.1.3.6). Catalysed by 2',3'-cyclic-nucleotide 2'-phosphodiesterase / 3'-nucleotidase: LLNZ_01650.
  Carbamate <=> Carbamoyl phosphate. ATP + Carbamate <=> ADP + Carbamoyl phosphate (R01395, EC 2.7.2.2, 6.3.5.5). Catalysed by carbamate kinase: LLNZ_11925, LLNZ_11930; carbamoyl-phosphate synthase large subunit: carB; carbamoyl-phosphate synthase small subunit: LLNZ_04595.
  D-Allose 6-phosphate <=> D-Allulose 6-phosphate (R09030, EC 5.3.1.6). Catalysed by ribose 5-phosphate isomerase B: LLNZ_04920.
  L-Selenocysteine <=> L-Alanine + Hydrogen selenide. L-Selenocysteine + Reduced acceptor <=> Hydrogen selenide + L-Alanine + Acceptor (R03599, EC 4.4.1.16). Catalysed by cysteine desulfurase / selenocysteine lyase: LLNZ_10180.
  Phylloquinone <=> Phylloquinol. Phylloquinone + NADH + H+ <=> Phylloquinol + NAD+ (R03816, EC 1.6.5.2). Catalysed by NAD(P)H dehydrogenase (quinone): LLNZ_12680.
  Glutaminyl-tRNA <=> L-Glutamyl-tRNA(Gln). Glutaminyl-tRNA + L-Glutamate + Orthophosphate + ADP <=> L-Glutamyl-tRNA(Gln) + L-Glutamine + ATP + H2O (R03905, EC 6.3.5.7). Catalysed by aspartyl-tRNA(Asn)/glutamyl-tRNA(Gln) amidotransferase subunit A: gatA (LLNZ_00920); aspartyl-tRNA(Asn)/glutamyl-tRNA(Gln) amidotransferase subunit B: gatB (LLNZ_00925); aspartyl-tRNA(Asn)/glutamyl-tRNA(Gln) amidotransferase subunit C: gatC (LLNZ_00915).
  L-Glutamyl-tRNA(Gln) <=> L-Glutamate. ATP + L-Glutamate + tRNA(Gln) <=> AMP + Diphosphate + L-Glutamyl-tRNA(Gln) (R03651, EC 6.1.1.24). Catalysed by nondiscriminating glutamyl-tRNA synthetase: gltX.
  2',3'-Cyclic CMP <=> 3'-CMP. 2',3'-Cyclic CMP + H2O <=> 3'-CMP (R03929, EC 3.1.4.16). Catalysed by 2',3'-cyclic-nucleotide 2'-phosphodiesterase / 3'-nucleotidase: LLNZ_01650.
  3'-CMP <=> Cytidine. 3'-CMP + H2O <=> Cytidine + Orthophosphate (R02370, EC 3.1.3.6). Catalysed by 2',3'-cyclic-nucleotide 2'-phosphodiesterase / 3'-nucleotidase: LLNZ_01650.
  L-Selenocysteine <=> L-Selenocystathionine. O-Phosphorylhomoserine + L-Selenocysteine <=> L-Selenocystathionine + Orthophosphate (R04944, EC 2.5.1.48). Catalysed by cystathionine gamma-synthase: LLNZ_11260.
  L-Selenocystathionine <=> Selenohomocysteine. L-Selenocystathionine + H2O <=> Selenohomocysteine + Ammonia + Pyruvate (R04941, EC 4.4.1.13). Catalysed by cysteine-S-conjugate beta-lyase: LLNZ_09165.
  Selenohomocysteine <=> L-Selenomethionine. Selenohomocysteine + 5-Methyltetrahydropteroyltri-L-glutamate <=> L-Selenomethionine + Tetrahydropteroyltri-L-glutamate (R09365, EC 2.1.1.14). Catalysed by 5-methyltetrahydropteroyltriglutamate--homocysteine methyltransferase: LLNZ_06310.
  L-Selenomethionine <=> Selenomethionyl-tRNA(Met). ATP + L-Selenomethionine + tRNA(Met) <=> AMP + Diphosphate + Selenomethionyl-tRNA(Met) (R04773, EC 6.1.1.10). Catalysed by methionyl-tRNA synthetase: LLNZ_09110.
  L-Selenocysteine <=> L-Selenocystathionine. O-Succinyl-L-homoserine + L-Selenocysteine <=> L-Selenocystathionine + Succinate (R04946, EC 2.5.1.48). Catalysed by cystathionine gamma-synthase: LLNZ_11260.
  2',3'-Cyclic GMP <=> Guanosine 3'-phosphate. 2',3'-Cyclic GMP + H2O <=> Guanosine 3'-phosphate (R05135, EC 3.1.4.16). Catalysed by 2',3'-cyclic-nucleotide 2'-phosphodiesterase / 3'-nucleotidase: LLNZ_01650.
  Guanosine 3'-phosphate <=> Guanosine. Guanosine 3'-phosphate + H2O <=> Guanosine + Orthophosphate (R02148, EC 3.1.3.6). Catalysed by 2',3'-cyclic-nucleotide 2'-phosphodiesterase / 3'-nucleotidase: LLNZ_01650.
  trans-3-Chloroallyl aldehyde <=> trans-3-Chloro-2-propene-1-ol. trans-3-Chloro-2-propene-1-ol + NAD+ <=> trans-3-Chloroallyl aldehyde + NADH + H+ (R05233, EC 1.1.1.1). Catalysed by alcohol dehydrogenase: LLNZ_04905; acetaldehyde dehydrogenase / alcohol dehydrogenase: LLNZ_12570; alcohol dehydrogenase, propanol-preferring: LLNZ_10275.
  cis-3-Chloroallyl aldehyde <=> cis-3-Chloro-2-propene-1-ol. cis-3-Chloro-2-propene-1-ol + NAD+ <=> cis-3-Chloroallyl aldehyde + NADH + H+ (R05234, EC 1.1.1.1). Catalysed by alcohol dehydrogenase: LLNZ_04905; acetaldehyde dehydrogenase / alcohol dehydrogenase: LLNZ_12570; alcohol dehydrogenase, propanol-preferring: LLNZ_10275.
  Chloroacetic acid <=> Glycolate. Chloroacetic acid + H2O <=> Glycolate + Hydrochloric acid (R05287, EC 3.8.1.2). Catalysed by 2-haloacid dehalogenase: LLNZ_01315.
  4-Chlorocatechol <=> 5-Chloro-2-hydroxymuconic semialdehyde. 4-Chlorocatechol + Oxygen <=> 5-Chloro-2-hydroxymuconic semialdehyde (R05406, EC 1.13.11.2). Catalysed by catechol 2,3-dioxygenase: LLNZ_08405, LLNZ_08505.
  (R)-Lipoate <=> Lipoyl-AMP. ATP + (R)-Lipoate <=> Diphosphate + Lipoyl-AMP (R07770, EC 6.3.1.20). Catalysed by lipoate---protein ligase: LLNZ_00370.
  Linamarin <=> Acetone cyanohydrin. Linamarin + H2O <=> Acetone cyanohydrin + beta-D-Glucose (R10040, EC 3.2.1.21). Catalysed by beta-glucosidase: LLNZ_07505; beta-glucosidase: LLNZ_05180.
  (S)-2-Aminobutanoate <=> 2-Oxobutanoate. (S)-2-Aminobutanoate + 2-Oxoglutarate <=> 2-Oxobutanoate + L-Glutamate (R10991, EC 2.6.1.42). Catalysed by branched-chain amino acid aminotransferase: LLNZ_06080.
  (R)-Lipoate <=> Enzyme N6-(lipoyl)lysine. ATP + (R)-Lipoate + [Lipoyl-carrier protein]-L-lysine <=> Protein N6-(lipoyl)lysine + AMP + Diphosphate (R11143, EC 6.3.1.20). Catalysed by lipoate---protein ligase: LLNZ_00370.
  Acyl-[acyl-carrier protein] <=> Acyl phosphate. Acyl-[acyl-carrier protein] + Orthophosphate <=> Acyl phosphate + Acyl-carrier protein (R12240, EC 2.3.1.274). Catalysed by phosphate acyltransferase: LLNZ_00410.
  (R)-Lipoate <=> Lipoylprotein. ATP + (R)-Lipoate + Glycine cleavage system H <=> Lipoylprotein + AMP + Diphosphate (R12433, EC 6.3.1.20). Catalysed by lipoate---protein ligase: LLNZ_00370.
  Dihydrolipoate <=> Dihydrolipoyl-AMP. ATP + Dihydrolipoate <=> Dihydrolipoyl-AMP + Diphosphate (R12434). Catalysed by lipoate---protein ligase: LLNZ_00370.
  Daidzin <=> Daidzein. Daidzin + H2O <=> Daidzein + beta-D-Glucose (R13051, EC 3.2.1.21). Catalysed by beta-glucosidase: LLNZ_07505; beta-glucosidase: LLNZ_05180.
  Acyl-[acyl-carrier protein] + Malonyl-[acyl-carrier protein] <=> 3-Oxoacyl-[acyl-carrier protein] + CO2 + Acyl-carrier protein (R02768, EC 2.3.1.179). Catalysed by 3-oxoacyl-[acyl-carrier-protein] synthase II: LLNZ_09195.

Other genes on the map:
  LLNZ_01875: penicillin-binding protein 2B [K00687]
  LLNZ_10045: F0F1 ATP synthase subunit A [K02108]
  LLNZ_10040: F0F1 ATP synthase subunit B [K02109]
  LLNZ_10050: F0F1 ATP synthase subunit C [K02110]
  LLNZ_10030: F0F1 ATP synthase subunit alpha [K02111; EC 7.1.2.2, 7.2.2.1]
  LLNZ_10020: F0F1 ATP synthase subunit beta [K02112; EC 7.1.2.2, 7.2.2.1]
  LLNZ_10035: F0F1 ATP synthase subunit delta [K02113]
  atpC (LLNZ_10015): F0F1 ATP synthase subunit epsilon [K02114]
  LLNZ_10025: F0F1 ATP synthase subunit gamma [K02115]
  LLNZ_04775: glucosamine-6-phosphate deaminase [K02564; EC 3.5.99.6]
  LLNZ_02100: penicillin-binding protein 1B [K03693]
  LLNZ_08955: NADH dehydrogenase [K03885; EC 1.6.5.9]
  LLNZ_08960: NADH dehydrogenase [K03885; EC 1.6.5.9]
  LLNZ_02640: penicillin-binding protein 1a [K05366; EC 2.4.99.28, 3.4.16.4]
  LLNZ_13235: D-alanyl-D-alanine carboxypeptidase [K07258; EC 3.4.16.4]
  LLNZ_08125: D-alanyl-D-alanine carboxypeptidase [K07260; EC 3.4.17.14]
  LLNZ_12355: penicillin-binding protein 2A [K12555; EC 2.4.99.28, 3.4.16.4]
  LLNZ_08655: penicillin-binding protein 2X [K12556]

Name of this pathway: Metabolic pathways - Lactococcus lactis subsp. cremoris NZ9000
KEGG pathway lln01100

Modules complete in this genome:
  Valine/isoleucine biosynthesis, pyruvate => valine / 2-oxobutanoate => isoleucine (M00019)
  Serine biosynthesis, glycerate-3P => serine (M00020)
  Cysteine biosynthesis, serine => cysteine (M00021)
  Tryptophan biosynthesis, chorismate => tryptophan (M00023)
  Riboflavin biosynthesis, plants and bacteria, GTP => riboflavin/FMN/FAD (M00125)
  Tetrahydrofolate biosynthesis, GTP => THF (M00126)
  C10-C20 isoprenoid biosynthesis, bacteria (M00364)
  Histidine biosynthesis, PRPP => histidine (M00026)
  Ornithine biosynthesis, glutamate => ornithine (M00028)
  De novo purine biosynthesis, PRPP + glutamine => IMP (M00048)
  beta-Oxidation, acyl-CoA synthesis (M00086)
  C1-unit interconversion, prokaryotes (M00140)
  Citrate cycle, first carbon oxidation, oxaloacetate => 2-oxoglutarate (M00010)
  Glycolysis, core module involving three-carbon compounds (M00002)
  PRPP biosynthesis, ribose-5P => PRPP (M00005)
  Pentose phosphate pathway, oxidative phase, glucose-6P => ribulose-5P (M00006)
  Glycolysis (Embden-Meyerhof pathway), glucose => pyruvate (M00001)
  Menaquinone biosynthesis, chorismate (+ polyprenyl-PP) => menaquinol (M00116)
  Proline biosynthesis, glutamate => proline (M00015)
  Methionine biosynthesis, aspartate => homoserine => methionine (M00017)
  Threonine biosynthesis, aspartate => homoserine => threonine (M00018)
  Coenzyme A biosynthesis, pantothenate => CoA (M00120)
  Galactose degradation, Leloir pathway, galactose => alpha-D-glucose-1P (M00632)
  UDP-Gal biosynthesis, Gal => UDP-Gal (M00554)
  Isoleucine biosynthesis, threonine => 2-oxobutanoate => isoleucine (M00570)
  F-type ATPase, prokaryotes and chloroplasts (M00157)
  Phosphate acetyltransferase-acetate kinase pathway, acetyl-CoA => acetate (M00579)
  Fatty acid biosynthesis, initiation (M00082)
  Fatty acid biosynthesis, elongation (M00083)
  Pyruvate oxidation, pyruvate => acetyl-CoA (M00307)
  Arginine biosynthesis, ornithine => arginine (M00844)
  dTDP-L-Rha biosynthesis, Glc-1P => dTDP-L-Rha (M00793)
  Glycogen biosynthesis, glucose-1P => glycogen/starch (M00854)
  UDP-GlcNAc biosynthesis, prokaryotes, Fru-6P => UDP-GlcNAc (M00909)
  Thiamine salvage pathway, HMP/HET => TMP (M00899)
  UDP-MurNAc biosynthesis, Fru-6P => UDP-MurNAc (M00995)
  UDP-Galf biosynthesis, UDP-Glc => UDP-Galf (M01004)

Related pathways:
  Glycolysis / Gluconeogenesis; Citrate cycle (TCA cycle); Pentose phosphate pathway; Pentose and glucuronate interconversions; Fructose and mannose metabolism; Galactose metabolism; Ascorbate and aldarate metabolism; Fatty acid biosynthesis; Fatty acid degradation; Mycolic acid biosynthesis; Ubiquinone and other terpenoid-quinone biosynthesis; Oxidative phosphorylation; Arginine biosynthesis; Purine metabolism; Pyrimidine metabolism; Alanine, aspartate and glutamate metabolism; Glycine, serine and threonine metabolism; Monobactam biosynthesis; Cysteine and methionine metabolism; Valine, leucine and isoleucine degradation; Valine, leucine and isoleucine biosynthesis; Lysine biosynthesis; Lysine degradation; Arginine and proline metabolism; Carbapenem biosynthesis; Histidine metabolism; Tyrosine metabolism; Phenylalanine metabolism; Chlorocyclohexane and chlorobenzene degradation; Benzoate degradation; Tryptophan metabolism; Phenylalanine, tyrosine and tryptophan biosynthesis; Novobiocin biosynthesis; Taurine and hypotaurine metabolism; Selenocompound metabolism; Cyanoamino acid metabolism; D-Amino acid metabolism; Glutathione metabolism; Starch and sucrose metabolism; Amino sugar and nucleotide sugar metabolism; Streptomycin biosynthesis; Polyketide sugar unit biosynthesis; Acarbose and validamycin biosynthesis; Lipopolysaccharide biosynthesis; O-Antigen nucleotide sugar biosynthesis; O-Antigen repeat unit biosynthesis; Exopolysaccharide biosynthesis; Peptidoglycan biosynthesis; Teichoic acid biosynthesis; Glycerolipid metabolism; Inositol phosphate metabolism; Glycerophospholipid metabolism; Pyruvate metabolism; Xylene degradation; Chloroalkane and chloroalkene degradation; Naphthalene degradation; Aminobenzoate degradation; Glyoxylate and dicarboxylate metabolism; Propanoate metabolism; Styrene degradation; Butanoate metabolism; C5-Branched dibasic acid metabolism; One carbon pool by folate; Methane metabolism; Carbon fixation by Calvin cycle; Other carbon fixation pathways; Thiamine metabolism; Riboflavin metabolism; Vitamin B6 metabolism; Nicotinate and nicotinamide metabolism; Pantothenate and CoA biosynthesis; Biotin metabolism; Lipoic acid metabolism; Folate biosynthesis; Porphyrin metabolism; Terpenoid backbone biosynthesis; Nitrogen metabolism; Sulfur metabolism; Degradation of flavonoids; Biosynthesis of various plant secondary metabolites
